AGORA2 Coprococcus nov ERR2230098: Unassigned
Organism: Coprococcus nov ERR2230098
4 reactions and 4 genes.

reaction | equation | compartment | EC | gene rule | PMID
Oxaloacetate Decarboxylase | H+ + Oxaloacetate → CO2 + Pyruvate | cytosol | 1.1.1.38, 1.1.1.40, 4.1.1.-, 4.1.1.3 | ERR2230098.contigs.RAST.CDS.656 or ERR2230098.contigs.RAST.CDS.657 | -
ATP:(R)-Glycerate 3-Phosphotransferase Ec:2.7.1.31 | ATP + D-glycerate → 3-Phospho-D-glycerate + ADP + H+ | cytosol | 2.7.1.31 | ERR2230098.contigs.RAST.CDS.2489 | -
Isocitrate:NADP+ Oxidoreductase (Decarboxylating) Ec:1.1.1.42 | Isocitrate + NADP+ ⇌ oxalatosuccinate(3-) + H+ + NADPH | cytosol | 1.1.1.42 | ERR2230098.contigs.RAST.CDS.892 | -
Oxalosuccinate:NADP+ Oxidoreductase (Decarboxylating) Ec:1.1.1.42 | oxalatosuccinate(3-) + H+ → 2-Oxoglutarate + CO2 | cytosol | 1.1.1.42 | ERR2230098.contigs.RAST.CDS.892 | -

Genes: ERR2230098.contigs.RAST.CDS.656, ERR2230098.contigs.RAST.CDS.657, ERR2230098.contigs.RAST.CDS.892, ERR2230098.contigs.RAST.CDS.2489